One subsystem of Clostridium scindens ATCC 35704 (cgj-tang/MAMBO_MCMC_run), a genome-scale metabolic model of [Clostridium] scindens ATCC 35704: 4 reactions and 1 gene.
The model file names no subsystems; reactions are grouped by the subsystem or pathway that their identifiers have in BiGG, VMH, KEGG or MetaCyc, so a group may be only a fragment of its pathway.

reaction | equation | compartment | EC | gene rule | PMID
L,L-diaminopimelate aminotransferase | LL-2,6-Diaminoheptanedioate + 2-Oxoglutarate <=> L-glutamate(1-) + H2O + H+ + 2,3,4,5-Tetrahydrodipicolinate | cytosol | 2.6.1.83 | 411468.9.peg.3514 [g2] | -
2-Aminoadipate 6-semialdehyde | L-allysine => H2O + H+ + 1-piperideine-6-carboxylate | cytosol | 1.4.1.18 | - | -
6-Amino-2-oxohexanoate cyclation | 6-amino-2-oxohexanoic acid <=> 1-piperideine-2-carboxylate + H2O | cytosol | - | - | -
L-2-Amino-6-oxopimelate conversion to 2,3,4,5-Tetrahydrodipicolinate (spontaneous) | L-2-Amino-6-oxopimelate => H2O + H+ + 2,3,4,5-Tetrahydrodipicolinate | cytosol | - | - | -

Subsystem: Lysine metabolism